999416.50 (emmamglass/PATHGENN): Starch and sucrose metabolism
Organism: Parabacteroides distasonis CL03T12C09
14 reactions and 41 genes.
The model file names no subsystems; reactions are grouped by the subsystem or pathway that their identifiers have in BiGG, VMH, KEGG or MetaCyc, so a group may be only a fragment of its pathway.
The model names genes by KEGG entries, such as parc:CI960_08345. These are probably homologs, not this organism's own genes.

- Brachiose + H2O <-> beta-D-Glucose + ALPHA-D-GLUCOSE in the cytosol. Isomaltose 6-alpha-D-glucanohydrolase (EC 3.2.1.10), encoded by parc:CI960_08345 or acm:AciX9_0202.
- CELB + H2O <-> 2 beta-D-Glucose in the cytosol. Cellobiose Glucohydrolase (EC 3.2.1.21), encoded by bfs:BF9343_2818 or parc:CI960_09755 or parc:CI960_21715 or parc:CI960_21525 or mfol:DXT68_14260 or parc:CI960_21530 or mrs:Murru_2270 or parc:CI960_13190 or rbi:RB2501_00496 or parc:CI960_18370 or bis:DXK01_002960 or dori:FH5T_00890 or bvs:BARVI_10635 or salh:HMF8227_00894 or cja:CJA_1140.
- Maltose + H2O <-> 2 ALPHA-D-GLUCOSE in the cytosol. maltose glucohydrolase (EC 3.2.1.20), encoded by parc:CI960_00820 or parc:CI960_20635 or parc:CI960_12325 or gwc:GWCH70_0704 or vbl:L21SP4_00780.
- H2O + Sucrose <-> ALPHA-D-GLUCOSE + FRUCTOSE in the cytosol. R06088 (EC 3.2.1.20, 3.2.1.26, 3.2.1.48), encoded by parc:CI960_00820 or parc:CI960_20635 or parc:CI960_12325 or gwc:GWCH70_0704 or kpj:N559_3834 or vbl:L21SP4_00780.
- FRUCTOSE + ATP <-> ADP + H+ + 6-O-phosphonato-beta-D-fructofuranose in the cytosol. Hexokinase (EC 2.7.1.1, 2.7.1.4), encoded by parc:CI960_11660 or pdi:BDI_3374 or parc:CI960_09965 or bme:BMEI1779 or pdi:BDI_2901.
- Glucose-1-phosphate + Amylose <-> Starch + Phosphate in the cytosol. 1,4-alpha-D-Glucan:orthophosphate alpha-D-glucosyltransferase (EC 2.4.1.1), encoded by parc:CI960_03120 or parc:CI960_15645 or parc:CI960_00595 or osp:Odosp_0296 or parc:CI960_07305.
- D-Glucoside + H2O <-> ROH + D-Glucose in the cytosol. D-Glucoside glucohydrolase (EC 3.2.1.21), encoded by bfs:BF9343_2818 or parc:CI960_09755 or parc:CI960_21715 or parc:CI960_21525 or mfol:DXT68_14260 or parc:CI960_21530 or mrs:Murru_2270 or parc:CI960_13190 or rbi:RB2501_00496 or parc:CI960_18370 or bis:DXK01_002960 or dori:FH5T_00890 or bvs:BARVI_10635 or salh:HMF8227_00894 or cja:CJA_1140.
- beta-D-Glucose 1-phosphate <-> beta-D-Glucose 6-phosphate in the cytosol. beta-D-Glucose 1-phosphate 1,6-phosphomutase (EC 5.4.2.6), encoded by dys:G7050_16085 or osp:Odosp_1467.
- UDPglucuronate <-> UDPgalacturonate in the cytosol. UDP glucuronic epimerase (EC 5.1.3.6), encoded by deo:CAY53_10930 or parc:CI960_13535.
- CTP + Glucose-1-phosphate <-> CDP-glucose + PPi in the cytosol. Ctp:Alpha-D-Glucose-1-Phosphate Cytidylyltransferase (EC 2.7.7.33), encoded by parc:CI960_11245.
- 6-Phosphosucrose + H2O <-> D-glucose-6-phosphate + D-Fructose in the cytosol. Beta-Fructofuranosidase (EC 3.2.1.26), encoded by kpj:N559_3834.
- UDP-glucose + 6-O-phosphonato-alpha-D-glucopyranose <-> Trehalose 6-phosphate + UDP in the cytosol. Udpglucose:D-Glucose-6-Phosphate 1-Alpha-D-Glucosyltransferase, Nucleus (EC 2.4.1.15), encoded by parc:CI960_02805.
- H2O + Trehalose 6-phosphate <-> TRHL + Phosphate in the cytosol. R06228 (EC 3.1.3.12), encoded by parc:CI960_02805 or nfa:NFA_4460.
- H+ + UDPglucuronate -> UDP-xylose + CO2 in the cytosol. Udp-Glucuronate Decarboxylase (EC 4.1.1.35), encoded by parc:CI960_08970.